One subsystem of Phycisphaera-mikurensis (paromita98/RECONSTRUCTION-OF-GENOME-SCALE-METABOLIC-MODEL), a genome-scale metabolic model of Phycisphaera mikurensis: 40 reactions and 3 genes.

1. 6-Carboxyhexanoyl-CoA:L-alanine C-carboxyhexanoyltransferase (decarboxylating), EC 2.3.1.47
   H+ + L-Alanine + Pimeloyl-CoA => CO2 + CoA + 8-Amino-7-oxononanoate  (cytosol)
   Genes: NC_017080_1_2869242_2870348

2. Dodecanoyl-[acyl-carrier protein]:malonyl-CoA C-acyltransferase(decarboxylating, oxoacyl- and enoyl-reducing), EC 1.3.1.9
   H+ + NADH + (2E)-Dodecenoyl-[acp] => NAD + Dodecanoyl-ACP  (cytosol)
   Genes: NC_017080_1_2467609_2466803

3. (3R)-3-Hydroxybutanoyl-[acyl-carrier-protein] hydro-lyase, EC 4.2.1.59, 4.2.1.58, 4.2.1.60, 4.2.1.61
   (R)-3-Hydroxybutanoyl-[acyl-carrier protein] => H2O + But-2-enoyl-[acyl-carrier protein]  (cytosol)

4. Butyryl-[acyl-carrier protein]:malonyl-CoA C-acyltransferase(decarboxylating, oxoacyl- and enoyl-reducing), EC 1.3.1.9
   H+ + NADH + But-2-enoyl-[acyl-carrier protein] => NAD + Butyryl-ACP  (cytosol)
   Genes: NC_017080_1_2467609_2466803

5. 3-hydroxyacyl-[acyl-carrier-protein] dehydratase (n-C4:0), EC 4.2.1.59, 4.2.1.58, 4.2.1.60, 4.2.1.61
   (R)-3-Hydroxyacyl-[acyl-carrier protein] <=> H2O + But-2-enoyl-[acyl-carrier protein]  (cytosol)

6. (3R)-3-Hydroxybutanoyl-[acyl-carrier-protein] hydro-lyase, EC 2.3.1.86
   D-3-Hydroxyhexanoyl-[acp] <=> H2O + (2E)-Hexenoyl-[acp]  (cytosol)

7. Hexanoyl-[acyl-carrier protein]:malonyl-CoA C-acyltransferase(decarboxylating, oxoacyl- and enoyl-reducing), EC 1.3.1.9
   H+ + NADH + (2E)-Hexenoyl-[acp] => NAD + Hexanoyl-ACP  (cytosol)
   Genes: NC_017080_1_2467609_2466803

8. (3R)-3-Hydroxypalmitoyl-[acyl-carrier-protein] hydro-lyase, EC 2.3.1.86
   R-3-hydroxypalmitoyl-acyl-carrierprotein- <=> H2O + (2E)-Hexadecenoyl-[acp]  (cytosol)

9. Hexadecanoyl-[acyl-carrier protein]:malonyl-CoA C-acyltransferase(decarboxylating, oxoacyl- and enoyl-reducing), EC 1.3.1.9
   H+ + NADH + (2E)-Hexadecenoyl-[acp] => NAD + hexadecanoyl-acp  (cytosol)
   Genes: NC_017080_1_2467609_2466803

10. trans hexadecenoyl-[acp] reductase, EC 1.3.1.9
   H+ + NADH + (2E)-Hexadecenoyl-[acp] => NAD + Palmitoyl-ACP  (cytosol)
   Genes: NC_017080_1_2467609_2466803

11. (3R)-3-Hydroxybutanoyl-[acyl-carrier-protein] hydro-lyase, EC 2.3.1.86
   (R)-3-Hydroxyoctanoyl-[acyl-carrier protein] => H2O + (2E)-Octenoyl-[acp]  (cytosol)

12. Octanoyl-[acyl-carrier protein]:malonyl-CoA C-acyltransferase(decarboxylating, oxoacyl- and enoyl-reducing), EC 1.3.1.9
   H+ + NADH + (2E)-Octenoyl-[acp] => NAD + Octanoyl-ACP  (cytosol)
   Genes: NC_017080_1_2467609_2466803

13. (3R)-3-Hydroxypalmitoyl-[acyl-carrier-protein] hydro-lyase, EC 2.3.1.86
   HMA <=> H2O + (2E)-Tetradecenoyl-[acp]  (cytosol)

14. Tetradecanoyl-[acyl-carrier protein]:malonyl-CoA C-acyltransferase(decarboxylating, oxoacyl- and enoyl-reducing), EC 1.3.1.9
   H+ + NADH + (2E)-Tetradecenoyl-[acp] => NAD + Myristoyl-ACP  (cytosol)
   Genes: NC_017080_1_2467609_2466803

15. (3R)-3-Hydroxypalmitoyl-[acyl-carrier-protein]:NADP+ oxidoreductase, EC 1.1.1.100
   NADP + R-3-hydroxypalmitoyl-acyl-carrierprotein- <=> H+ + NADPH + 3-oxohexadecanoyl-acp  (cytosol)
   Genes: NC_017080_1_2700291_2699545

16. (3R)-3-Hydroxyhexanoyl-[acyl-carrier-protein]:NADP+ oxidoreductase, EC 1.1.1.100
   NADP + D-3-Hydroxyhexanoyl-[acp] <=> H+ + NADPH + 3-Oxohexanoyl-[acp]  (cytosol)
   Genes: NC_017080_1_2700291_2699545

17. (3R)-3-Hydroxydecanoyl-[acyl-carrier-protein]:NADP+ oxidoreductase, EC 1.1.1.100
   H+ + NADPH + 3-oxodecanoyl-acp => NADP + (R)-3-Hydroxydecanoyl-[acyl-carrier protein]  (cytosol)
   Genes: NC_017080_1_2700291_2699545

18. (3R)-3-Hydroxybutanoyl-[acyl-carrier-protein] hydro-lyase, EC 2.3.1.86
   (R)-3-Hydroxydecanoyl-[acyl-carrier protein] <=> H2O + (2E)-Decenoyl-[acp]  (cytosol)

19. Decanoyl-[acyl-carrier protein]:malonyl-CoA C-acyltransferase(decarboxylating, oxoacyl- and enoyl-reducing), EC 1.3.1.9
   H+ + NADH + (2E)-Decenoyl-[acp] => NAD + Decanoyl-ACP  (cytosol)
   Genes: NC_017080_1_2467609_2466803

20. (3R)-3-Hydroxybutanoyl-[acyl-carrier protein]:NADP+ oxidoreductase, EC 1.1.1.100
   NADP + (R)-3-Hydroxybutanoyl-[acyl-carrier protein] <=> H+ + NADPH + Acetoacetyl-ACP  (cytosol)
   Genes: NC_017080_1_2700291_2699545

21. (3R)-3-Hydroxydodecanoyl-[acyl-carrier-protein]:NADP+ oxidoreductase, EC 1.1.1.100
   NADP + D-3-Hydroxydodecanoyl-[acp] <=> H+ + NADPH + 3-oxododecanoyl-acp  (cytosol)
   Genes: NC_017080_1_2700291_2699545

22. (3R)-3-Hydroxyoctanoyl-[acyl-carrier-protein]:NADP+ oxidoreductase, EC 1.1.1.100
   NADP + (R)-3-Hydroxyoctanoyl-[acyl-carrier protein] <=> H+ + NADPH + 3-oxooctanoyl-acp  (cytosol)
   Genes: NC_017080_1_2700291_2699545

23. (3R)-3-Hydroxytetradecanoyl-[acyl-carrier-protein]:NADP+ oxidoreductase, EC 1.1.1.100
   NADP + HMA <=> H+ + NADPH + 3-oxotetradecanoyl-acp  (cytosol)
   Genes: NC_017080_1_2700291_2699545

24. acyl-[acyl-carrier-protein]:NAD+ oxidoreductase, EC 1.3.1.9
   H+ + NADH + trans-2,3-Dehydroacyl-[acyl-carrier protein] => NAD + Acyl-[acyl-carrier protein]  (cytosol)
   Genes: NC_017080_1_2467609_2466803

25. (3R)-3-Hydroxypalmitoyl-[acyl-carrier protein] hydro-lyase, EC 4.2.1.59, 4.2.1.58, 4.2.1.60, 4.2.1.61
   R-3-hydroxypalmitoyl-acyl-carrierprotein- <=> H2O + 2-Hexadecenoyl-[acyl-carrier protein]  (cytosol)

26. rxn07579, EC 1.3.1.9
   H+ + NADH + (2E)-Octadecenoyl-[acp] => NAD + Stearoyl-[acyl-carrier protein]  (cytosol)
   Genes: NC_017080_1_2467609_2466803

27. 3-oxoacyl-[acyl-carrier-protein] reductase (n-C12:1), EC 1.1.1.100
   H+ + NADPH + 3-oxo-cis-dodec-5-enoyl-[acyl-carrier protein] <=> NADP + (R)-3-hydroxy-cis-dodec-5-enoyl-[acyl-carrier protein]  (cytosol)
   Genes: NC_017080_1_2700291_2699545

28. 3-hydroxyacyl-[acyl-carrier-protein] dehydratase (n-C12:1), EC 4.2.1.59, 4.2.1.58, 4.2.1.60, 4.2.1.61
   (R)-3-hydroxy-cis-dodec-5-enoyl-[acyl-carrier protein] => H2O + trans-3-cis-5-dodecenoyl-[acyl-carrier protein]  (cytosol)

29. enoyl-[acyl-carrier-protein] reductase (NADH) (n-C12:1), EC 1.3.1.9
   H+ + NADH + trans-3-cis-5-dodecenoyl-[acyl-carrier protein] <=> NAD + cis-dodec-5-enoyl-[acyl-carrier protein]  (cytosol)
   Genes: NC_017080_1_2467609_2466803

30. 3-oxoacyl-[acyl-carrier-protein] reductase (n-C14:1), EC 1.1.1.100
   H+ + NADPH + 3-oxo-cis-myristol-7-eoyl-[acyl-carrier protein] <=> NADP + (R)-3-hydroxy-cis-myristol-7-eoyl-[acyl-carrier protein]  (cytosol)
   Genes: NC_017080_1_2700291_2699545

31. 3-hydroxyacyl-[acyl-carrier-protein] dehydratase (n-C14:1), EC 4.2.1.59, 4.2.1.58, 4.2.1.60, 4.2.1.61
   (R)-3-hydroxy-cis-myristol-7-eoyl-[acyl-carrier protein] => H2O + trans-3-cis-7-myristoleoyl-[acyl-carrier protein]  (cytosol)

32. enoyl-[acyl-carrier-protein] reductase (NADH) (n-C14:1), EC 1.3.1.9
   H+ + NADH + trans-3-cis-7-myristoleoyl-[acyl-carrier protein] <=> NAD + Tetradecenoyl-ACP  (cytosol)
   Genes: NC_017080_1_2467609_2466803

33. 3-oxoacyl-[acyl-carrier-protein] reductase (n-C16:1), EC 1.1.1.100
   H+ + NADPH + 3-oxo-cis-palm-9-eoyl-[acyl-carrier protein] <=> NADP + (R)-3-hydroxy-cis-palm-9-eoyl-[acyl-carrier protein]  (cytosol)
   Genes: NC_017080_1_2700291_2699545

34. 3-hydroxyacyl-[acyl-carrier-protein] dehydratase (n-C16:1), EC 4.2.1.59, 4.2.1.58, 4.2.1.60, 4.2.1.61
   (R)-3-hydroxy-cis-palm-9-eoyl-[acyl-carrier protein] => H2O + trans-3-cis-9-palmitoleoyl-[acyl-carrier protein]  (cytosol)

35. enoyl-[acyl-carrier-protein] reductase (NADH) (n-C16:1), EC 1.3.1.9
   H+ + NADH + trans-3-cis-9-palmitoleoyl-[acyl-carrier protein] <=> NAD + Hexadecenoyl-ACP  (cytosol)
   Genes: NC_017080_1_2467609_2466803

36. 3-oxoacyl-[acyl-carrier-protein] reductase (n-C18:0), EC 1.1.1.100
   H+ + NADPH + 3-Oxooctadecanoyl-[acyl-carrier protein] <=> NADP + R-3-Hydroxyoctadecanoyl-acyl-carrierprotein-  (cytosol)
   Genes: NC_017080_1_2700291_2699545

37. 3-hydroxyacyl-[acyl-carrier-protein] dehydratase (n-C18:0), EC 4.2.1.59, 4.2.1.58, 4.2.1.60, 4.2.1.61
   R-3-Hydroxyoctadecanoyl-acyl-carrierprotein- => H2O + trans-octadec-2-enoyl-[acyl-carrier protein]  (cytosol)

38. 3-oxoacyl-[acyl-carrier-protein] reductase (n-C18:1), EC 1.1.1.100
   H+ + NADPH + 3-oxo-cis-vacc-11-enoyl-[acyl-carrier protein] <=> NADP + (R)-3-hydroxy-cis-vacc-11-enoyl-[acyl-carrier protein]  (cytosol)
   Genes: NC_017080_1_2700291_2699545

39. 3-hydroxyacyl-[acyl-carrier-protein] dehydratase (n-C18:1), EC 4.2.1.59, 4.2.1.58, 4.2.1.60, 4.2.1.61
   (R)-3-hydroxy-cis-vacc-11-enoyl-[acyl-carrier protein] => H2O + trans-3-cis-11-vacceoyl-[acyl-carrier protein]  (cytosol)

40. enoyl-[acyl-carrier-protein] reductase (NADH) (n-C18:1), EC 1.3.1.9
   H+ + NADH + trans-3-cis-11-vacceoyl-[acyl-carrier protein] <=> NAD + Octadecenoyl-ACP  (cytosol)
   Genes: NC_017080_1_2467609_2466803

Subsystem: 8-amino-7-oxononanoate biosynthesis IV